Path2Models BMID000000142317: Riboflavin metabolism
Organism: Corynebacterium urealyticum DSM 7111
11 reactions and 6 genes.
The model assigns no subsystems; reactions are grouped by the KEGG pathway of their KEGG reaction, so a group may be only a fragment of its pathway. Arrows are two-way because the pipeline did not curate directions.

1. ATP:FMN adenylyltransferase, EC 2.7.7.2
   H(+) + ATP + flavin mononucleotide ⇌ diphosphate(3-) + FAD  (intracellular)
   Genes: CU7111_0843

2. GTP 7,8-8,9-dihydrolase (diphosphate-forming), EC 3.5.4.25
   3 H2O + GTP ⇌ 2 H(+) + diphosphate(3-) + formate + 2,5-diamino-4-hydroxy-6-(5-phosphonatoribosylamino)pyrimidine(3-)  (intracellular)
   Genes: CU7111_0967

3. 2,5-Diamino-6-hydroxy-4-(5-phosphoribosylamino)-pyrimidine 2-aminohydrolase, EC 3.5.4.26
   H(+) + H2O + 2,5-diamino-4-hydroxy-6-(5-phosphonatoribosylamino)pyrimidine(3-) ⇌ NH4(+) + 5-amino-6-(5-phospho-D-ribosylamino)uracil  (intracellular)
   Genes: CU7111_0965

4. 5-amino-6-(5-phosphoribitylamino)uracil:NADP+ 1'-oxidoreductase, EC 1.1.1.193
   H(+) + 5-amino-6-(5-phospho-D-ribosylamino)uracil + NADPH ⇌ 5-amino-6-(5-phospho-D-ribitylamino)uracil + NADP(+)  (intracellular)
   Genes: CU7111_0965

5. FMNH2:NADP+ oxidoreductase, EC 1.5.1.-, 1.5.1.29, 1.5.1.38, 1.5.1.39
   2 H(+) + flavin mononucleotide + NADPH ⇌ FMNH2 + NADP(+)  (intracellular)
   Genes: CU7111_1489

6. FMNH2:NAD+ oxidoreductase, EC 1.5.1.-, 1.5.1.29, 1.5.1.39, 1.5.1.41, 1.5.1.42
   2 H(+) + NADH(2-) + flavin mononucleotide ⇌ FMNH2 + NAD(+)  (intracellular)
   Genes: CU7111_1489

7. D-ribulose 5-phosphate formate-lyase (L-3,4-dihydroxybutan-2-one 4-phosphate-forming), EC 4.1.99.12
   H(+) + 1-deoxy-L-glycero-tetrulose 4-phosphate + formate ⇌ D-ribulose 5-phosphate(2-)  (intracellular)
   Genes: CU7111_0967

8. ATP:riboflavin 5'-phosphotransferase, EC 2.7.1.26
   H(+) + flavin mononucleotide + ADP ⇌ riboflavin + ATP  (intracellular)
   Genes: CU7111_0843

9. 6,7-Dimethyl-8-(1-D-ribityl)lumazine:6,7-dimethyl-8-(1-D-ribityl)lumazine 2,3-butanediyltransferase, EC 2.5.1.9
   H(+) + riboflavin + 5-amino-6-(D-ribitylamino)uracil ⇌ H(+) + 2 6,7-dimethyl-8-(1-D-ribityl)lumazine  (intracellular)
   Genes: CU7111_0966

10. 5-amino-6-(D-ribitylamino)uracil butanedionetransferase, EC 2.5.1.78, 2.5.1.9
   H(+) + 6,7-dimethyl-8-(1-D-ribityl)lumazine + 2 H2O + phosphate ⇌ H(+) + 1-deoxy-L-glycero-tetrulose 4-phosphate + 5-amino-6-(D-ribitylamino)uracil  (intracellular)
   Genes: CU7111_0968

11. CTP:riboflavin 5'-phosphotransferase, EC 2.7.1.161
   H(+) + CDP + flavin mononucleotide ⇌ riboflavin + CTP(3-)  (intracellular)
   Genes: CU7111_0843